# Styrene degradation - Ralstonia solanacearum CFBP2957
KEGG pathway rsc00643
Organism: Ralstonia solanacearum CFBP2957 (Prokaryotes > Bacteria > Betaproteobacteria > Ralstonia)
Genes are placed on KEGG's reference pathway by orthology. The organism may not use every step.
Class: Metabolism > Xenobiotics biodegradation and metabolism

Reactions
* 4-Maleylacetoacetate <=> 4-Fumarylacetoacetate (R03181, EC 5.2.1.2). Catalysed by maleylacetoacetate isomerase: RCFBP_21103.
* 4-Fumarylacetoacetate => Fumarate + Acetoacetate. Acetoacetate + Fumarate <=> 4-Fumarylacetoacetate + H2O (R01364, EC 3.7.1.2). Catalysed by fumarylacetoacetate (FAA) hydrolase: RCFBP_21190.
* Lactoyl-CoA => (S)-Lactate. Lactoyl-CoA + Acetate <=> (S)-Lactate + Acetyl-CoA (R05508, EC 2.8.3.1). Catalysed by propionate CoA-transferase: putative CoA TRANSFERASE (RCFBP_21013).
* Phenylacetonitrile => Phenylacetic acid. Phenylacetonitrile + 2 H2O <=> Phenylacetic acid + Ammonia (R07855, EC 3.5.5.1). Catalysed by nitrilase: RCFBP_11842.
